AGORA2 Pantoea agglomerans 299R: Terpenoid backbone biosynthesis
Organism: Pantoea agglomerans 299R
18 reactions and 10 genes.
Reactions are grouped by the subsystem they have in other AGORA2 strains.

- Glyceraldehyde 3-phosphate + H+ + Pyruvate -> CO2 + 1-deoxy-D-xylulose 5-phosphate in the cytoplasm. 1-deoxy-D-xylulose 5-phosphate synthase (EC 4.1.3.37), encoded by F385_RS12690. MetaNetX MNXR55306.
- 1-deoxy-D-xylulose 5-phosphate + H+ + NADPH <-> 2-C-methyl-D-erythritol 4-phosphate + NADP+ in the cytoplasm. 1-deoxy-D-xylulose reductoisomerase, reversible (EC 1.1.1.267), encoded by F385_RS13055. MetaNetX MNXR1818.
- 2-C-methyl-D-erythritol 4-phosphate + CTP + H+ -> 4-(cytidine 5-diphospho)-2-C-methyl-D-erythritol + Diphosphate in the cytoplasm. 2-C-methyl-D-erythritol 4-phosphate cytidylyltransferase (EC 2.7.7.60), encoded by F385_RS02770. MetaNetX MNXR69431.
- 4-(cytidine 5-diphospho)-2-C-methyl-D-erythritol + ATP -> 2-phospho-4-(cytidine 5-diphospho)-2-C-methyl-D-erythritol + ADP + H+ in the cytoplasm. 4-(cytidine 5-diphospho)-2-C-methyl-D-erythritol kinase (EC 2.7.1.148), encoded by F385_RS08025. MetaNetX MNXR1102.
- 2-phospho-4-(cytidine 5-diphospho)-2-C-methyl-D-erythritol -> 2-C-methyl-D-erythritol 2,4-cyclodiphosphate + CMP in the cytoplasm. 2-C-methyl-D-erythritol 2,4-cyclodiphosphate synthase (EC 4.6.1.12), encoded by F385_RS02765. MetaNetX MNXR3474.
- 2-C-methyl-D-erythritol 2,4-cyclodiphosphate + NADH -> 1-hydroxy-2-methyl-2-(E)-butenyl 4-diphosphate + H2O + NAD+ in the cytoplasm. 2C-methyl-D-erythritol 2,4 cyclodiphosphate dehydratase (EC 1.17.7.1), encoded by F385_RS01725. MetaNetX MNXR55700.
- 1-hydroxy-2-methyl-2-(E)-butenyl 4-diphosphate + H+ + NADH -> Dimethylallyl diphosphate + H2O + NAD+ in the cytoplasm. 1-hydroxy-2-methyl-2-(E)-butenyl 4-diphosphate reductase (dmpp) (EC 1.17.1.2), encoded by F385_RS19175. MetaNetX MNXR68731.
- 1-hydroxy-2-methyl-2-(E)-butenyl 4-diphosphate + H+ + NADPH <-> Dimethylallyl diphosphate + H2O + NADP+ in the cytoplasm. 4-hydroxy-3-methylbut-2-enyl diphosphate reductase (NADP), reversible (EC 1.17.1.2), encoded by F385_RS19175. MetaNetX MNXR71767.
- 1-hydroxy-2-methyl-2-(E)-butenyl 4-diphosphate + H+ + NADH -> H2O + Isopentenyl diphosphate + NAD+ in the cytoplasm. 1-hydroxy-2-methyl-2-(E)-butenyl 4-diphosphate reductase (ipdp) (EC 1.17.1.2), encoded by F385_RS19175. MetaNetX MNXR55660.
- 2-trans,6-trans,10-trans-geranylgeranyl diphosphate(3-) + Isopentenyl diphosphate -> all-trans-Pentaprenyl diphosphate + Diphosphate in the cytoplasm. geranylgeranyltranstransferase (EC 2.5.1.81), encoded by F385_RS08795. MetaNetX MNXR71442.
- Isopentenyl diphosphate + all-trans-Pentaprenyl diphosphate -> all-trans-Hexaprenyl diphosphate + Diphosphate in the cytoplasm. trans-pentaprenyltranstransferase (EC 2.5.1.90), encoded by F385_RS08795. MetaNetX MNXR74519.
- all-trans-Hexaprenyl diphosphate + Isopentenyl diphosphate -> all-trans-Heptaprenyl diphosphate + Diphosphate in the cytoplasm. trans-hexaprenyltranstransferase (EC 2.5.1.30), encoded by F385_RS08795. MetaNetX MNXR69238.
- all-trans-Heptaprenyl diphosphate + Isopentenyl diphosphate -> all-trans-Octaprenyl diphosphate + Diphosphate in the cytoplasm. all-trans-Heptaprenyltransferase (EC 2.5.1.90), encoded by F385_RS08795. MetaNetX MNXR74518.
- 1-hydroxy-2-methyl-2-(E)-butenyl 4-diphosphate + H+ + NADPH -> H2O + Isopentenyl diphosphate + NADP+ in the cytoplasm. isopentenyl-diphosphateNAD(P)+ oxidoreductase (EC 1.17.1.2), encoded by F385_RS19175. MetaNetX MNXR57060.
- 2 2-trans,6-trans,10-trans-geranylgeranyl diphosphate(3-) <-> Prephytoene diphosphate + Diphosphate in the cytoplasm. geranylgeranyltransferase (EC 2.5.1.32), encoded by F385_RS10255. MetaNetX MNXR71200.
- Prephytoene diphosphate <-> Phytoene + Diphosphate in the cytoplasm. geranylgeranyltransferase (EC 2.5.1.32), encoded by F385_RS10255. MetaNetX MNXR8603.
- Prephytoene diphosphate <-> 15-cis-Phytoene + Diphosphate in the cytoplasm. geranylgeranyltransferase (EC 2.5.1.32), encoded by F385_RS10255. MetaNetX MNXR15602.
- 4-hydroxybenzoate + all-trans-Nonaprenyl diphosphate; solanesyl diphosphate <-> Nonaprenyl-4-hydroxybenzoate + Diphosphate in the cytoplasm. solanesyl-diphosphate:4-hydroxybenzoate nonaprenyltransferase, encoded by F385_RS21350.

Genes: F385_RS08025, F385_RS19175, F385_RS13055, F385_RS12690, F385_RS10255, F385_RS08795, F385_RS01725, F385_RS02765, F385_RS02770, F385_RS21350